Path2Models BMID000000141443: D-Alanine metabolism
Organism: Neisseria meningitidis serogroup C / serotype 2a (strain ATCC 700532 / FAM18)
2 reactions and 4 genes.
The model assigns no subsystems; reactions are grouped by the KEGG pathway of their KEGG reaction, so a group may be only a fragment of its pathway. Arrows are two-way because the pipeline did not curate directions.

1. D-alanine:D-alanine ligase (ADP-forming), EC 6.3.2.4
   H(+) + D-alanyl-D-alanine + ADP + phosphate <=> 2 D-alanine zwitterion + ATP  (intracellular)
   Genes: NMC1740 or MetaCyc_GJDX_1641_MONOMER
   KEGG R01150

2. alanine racemase, EC 5.1.1.1
   D-alanine zwitterion <=> L-alanine zwitterion  (intracellular)
   Genes: NMC1567 or MetaCyc_GJDX_1478_MONOMER
   KEGG R00401